Citric acid cycle in Myroides odoratimimus CIP 101113
Subsystem of AGORA2 Myroides odoratimimus CIP 101113, a genome-scale metabolic model of Myroides odoratimimus CIP 101113, version 2.01. It holds 22 reactions and 17 genes.
Reactions are grouped by the subsystem they have in other AGORA2 strains.

reaction | equation | compartment | EC | gene rule | PMID
SUCD4: succinate dehyrdogenase | FADH2 + Ubiquinone-8 <=> FAD + Ubiquinol-8 | cytoplasm | 1.3.99.1 | (HMPREF9715_RS16100 or HMPREF9715_RS13010) and (HMPREF9715_RS16105 or HMPREF9715_RS13005) | -
3CARLPDH: 3-Carboxy-1-hydroxypropyl-ThPP:lipoamide | 3-Carboxy-1-hydroxypropyl-ThPP + lipoamide <=> S-Succinyldihydrolipoamide + Thiamine diphosphate | cytoplasm | 1.2.4.2 | HMPREF9715_RS02990 | -
r0163c: 2-oxoglutarate dehydrogenase | 2-Oxoglutarate + H+ + Thiamine diphosphate => 3-Carboxy-1-hydroxypropyl-ThPP + CO2 | cytoplasm | 1.2.4.2 | HMPREF9715_RS02990 | -
ACONT: Aconitase | Citrate <=> Isocitrate | cytoplasm | 4.2.1.3 | - | -
ACONTb: aconitase (half-reaction B, Isocitrate hydro-lyase) | cis-Aconitate + H2O <=> Isocitrate | cytoplasm | 4.2.1.3 | HMPREF9715_RS05885 or (unknown gene and (HMPREF9715_RS05895 or HMPREF9715_RS08630)) | -
ICDHy: Isocitrate Dehydrogenase (NADP) | Isocitrate + NADP+ => 2-Oxoglutarate + CO2 + NADPH | cytoplasm | 1.1.1.42 | - | -
ACONTa: aconitase (half-reaction A, Citrate hydro-lyase) | Citrate <=> cis-Aconitate + H2O | cytoplasm | 4.2.1.3 | HMPREF9715_RS05885 or (unknown gene and (HMPREF9715_RS05895 or HMPREF9715_RS08630)) | -
CS: citrate synthase | Acetyl-CoA + H2O + Oxaloacetate => Citrate + CoA + H+ | cytoplasm | 2.3.3.1, 2.3.3.16, 2.3.3.3 | - | -
OAASr: Oxaloacetate synthase, reversible | Citrate + CoA + H+ <=> Acetyl-CoA + H2O + Oxaloacetate | cytoplasm | 2.3.3.1, 2.3.3.3, 4.1.3.7 | HMPREF9715_RS18130 | -
MDH: Malate Dehydrogenase | L-malate + NAD+ <=> H+ + NADH + Oxaloacetate | cytoplasm | 1.1.1.299, 1.1.1.37 | HMPREF9715_RS07055 | -
PPCKr: phosphoenolpyruvate carboxykinase | ATP + Oxaloacetate <=> ADP + CO2 + Phosphoenolpyruvate | cytoplasm | 4.1.1.49 | HMPREF9715_RS16955 | -
FRD2: fumarate reductase | Fumarate + Menaquinol 8 => Menaquinone 8 + Succinate | cytoplasm | 1.3.99.1 | HMPREF9715_RS16100 or HMPREF9715_RS13010 or ((HMPREF9715_RS16100 or HMPREF9715_RS13010) and (HMPREF9715_RS16105 or HMPREF9715_RS13005)) | -
MDH3: Malate dehydrogenase (menaquinone 8 as acceptor) | L-malate + Menaquinone 8 => Menaquinol 8 + Oxaloacetate | cytoplasm | 1.1.5.4 | HMPREF9715_RS08310 | -
SUCD1: succinate dehydrogenase | FAD + Succinate <=> FADH2 + Fumarate | cytoplasm | 1.3.5.2 | unknown gene and (HMPREF9715_RS16105 or HMPREF9715_RS13005) and (HMPREF9715_RS16100 or HMPREF9715_RS13010) | -
FRD3: fumarate reductase | 2-Demethylmenaquinol 8 + Fumarate => 2-Demethylmenaquinone 8 + Succinate | cytoplasm | 1.3.99.1 | HMPREF9715_RS13010 or HMPREF9715_RS16100 or ((HMPREF9715_RS16105 or HMPREF9715_RS13005) and (HMPREF9715_RS13010 or HMPREF9715_RS16100)) | -
SUCDi: succinate dehydrogenase (irreversible) | Ubiquinone-8 + Succinate => Fumarate + Ubiquinol-8 | cytoplasm | 1.3.5.2 | HMPREF9715_RS16100 or HMPREF9715_RS13010 or ((HMPREF9715_RS13010 or HMPREF9715_RS16100) and (HMPREF9715_RS13005 or HMPREF9715_RS16105)) | -
FRD7: fumarate reductase | Fumarate + Ubiquinol-8 => Ubiquinone-8 + Succinate | cytoplasm | 1.3.99.1 | - | -
SUCOAS: succinyl-CoA synthetase (ADP-forming) | ATP + CoA + Succinate <=> ADP + phosphate + Succinyl-CoA | cytoplasm | 6.2.1.5 | HMPREF9715_RS07940 and HMPREF9715_RS09115 | -
r0556ci: succinyl-CoA:enzyme N6-(dihydrolipoyl)lysine S-succinyltransferase, irreversible | dihydrolipoamide + Succinyl-CoA => S-Succinyldihydrolipoamide + CoA | cytoplasm | - | HMPREF9715_RS02995 | -
FUM: Fumarase | Fumarate + H2O <=> L-malate | cytoplasm | 4.2.1.2 | HMPREF9715_RS16335 or HMPREF9715_RS14455 | -
MALFADOi: (S)-Malate:FAD oxidoreductase, irreversible | FAD + L-malate => FADH2 + Oxaloacetate | cytoplasm | - | HMPREF9715_RS08310 | -
MDH2: Malate dehydrogenase (ubiquinone 8 as acceptor) | L-malate + Ubiquinone-8 => Oxaloacetate + Ubiquinol-8 | cytoplasm | 1.1.5.4 | HMPREF9715_RS08310 | -